Th1_SpecificModel_matlab (HelikarLab/COMO): Drug metabolism (part 4 of 6)
Organism: Homo sapiens
480 reactions and 27 genes.

233. Efflux of AM1AL-cyclosporine into bile (AM1ALCSteb)
   AM1AL (cyclosporine) [cytoplasm] + ATP [cytoplasm] + H2O [cytoplasm] -> ADP [cytoplasm] + AM1AL (cyclosporine) [extracellular] + H+ [cytoplasm] + Orthophosphate [cytoplasm]
   Evidence: PMID 9626758
   Note: No transport protein has been identified. Hepatic ABCB1 transporter is inhibited by cyclosporine. In rat studies,  Cyclosporine A entered hepatocytes by passive diffusion ; was secreted by p-glycoprotein (PMID: 9626758).

234. Efflux of AM1AL (cyclosporine) into portal blood (AM1ALCStep)
   AM1AL (cyclosporine) [cytoplasm] <-> AM1AL (cyclosporine) [extracellular]
   Note: No transporter identified, reaction added based on physiological evidence. The following metabolites were generated by human small intestinal microsomes: AM1, AM9, AM4N, AM1A, ; AM1AL. The metabolite pattern was similar to that after metabolism by liver microsomes.

235. Efflux of AM1-cyclosporine into bile (Am1CSAteb)
   AM1 (cyclosporine) [cytoplasm] + ATP [cytoplasm] + H2O [cytoplasm] -> ADP [cytoplasm] + AM1 (cyclosporine) [extracellular] + H+ [cytoplasm] + Orthophosphate [cytoplasm]
   Evidence: PMID 9626758
   Note: No transport protein has been identified. Hepatic ABCB1 transporter is inhibited by cyclosporine. In rat studies,  Cyclosporine A entered hepatocytes by passive diffusion ; was secreted by p-glycoprotein (PMID: 9626758).

236. Efflux of AM1 (cyclosporine) into portal blood (AM1CSAtep)
   AM1 (cyclosporine) [cytoplasm] <-> AM1 (cyclosporine) [extracellular]
   Note: No transporter identified, reaction added based on physiological evidence. The following metabolites were generated by human small intestinal microsomes: AM1, AM9, AM4N, AM1A, ; AM1AL. The metabolite pattern was similar to that after metabolism by liver microsomes.

237. AM9CSAitr
   AM9 (cyclosporine) [endoplasmic_reticulum] <-> AM9 (cyclosporine) [cytoplasm]

238. Efflux of AM9-cyclosporine into bile (AM9CSAteb)
   AM9 (cyclosporine) [cytoplasm] + ATP [cytoplasm] + H2O [cytoplasm] -> ADP [cytoplasm] + AM9 (cyclosporine) [extracellular] + H+ [cytoplasm] + Orthophosphate [cytoplasm]
   Evidence: PMID 9626758
   Note: No transport protein has been identified. Hepatic ABCB1 transporter is inhibited by cyclosporine. In rat studies,  Cyclosporine A entered hepatocytes by passive diffusion ; was secreted by p-glycoprotein (PMID: 9626758).

239. Efflux of AM9 (cyclosporine) into portal blood (AM9CSAtep)
   AM9 (cyclosporine) [cytoplasm] <-> AM9 (cyclosporine) [extracellular]
   Note: No transporter identified, reaction added based on physiological evidence. The following metabolites were generated by human small intestinal microsomes: AM1, AM9, AM4N, AM1A, ; AM1AL. The metabolite pattern was similar to that after metabolism by liver microsomes.

240. Release of S-carboxy ibuprofen glucuronide into hepatic vein (CARBIBUP_SGLUthv)
   S-carboxy ibuprofen glucuronide [cytoplasm] <-> S-carboxy ibuprofen glucuronide [extracellular]
   Note: In 3 patients with rheumatoid arthritis receiving ibuprofen 600mg  daily for 5 weeks, 44% of the dose was excreted in urine within 24 hours; 8% was excreted as hydroxy buprofen ; 28% as carboxy ibuprofen. In 3 males given an oral dose of ibuprofen 200mg, 25% of the dose was excreted as hydroxy ibuprofen (free ; conjugated), 34% as carboxy ibuprofen (free ; conjugated) ; no unchanged ibuprofen could be detected.

241. Release of R-carboxy ibuprofen into hepatic vein (CARIBUP_Rthv)
   R-carboxy ibuprofen [cytoplasm] <-> R-carboxy ibuprofen [extracellular]
   Note: In 3 patients with rheumatoid arthritis receiving ibuprofen 600mg  daily for 5 weeks, 44% of the dose was excreted in urine within 24 hours; 8% was excreted as hydroxy buprofen ; 28% as carboxy ibuprofen. In 3 males given an oral dose of ibuprofen 200mg, 25% of the dose was excreted as hydroxy ibuprofen (free ; conjugated), 34% as carboxy ibuprofen (free ; conjugated) ; no unchanged ibuprofen could be detected.

242. CARIBUP Sitr (CARIBUP_Sitr)
   S-carboxy ibuprofen [cytoplasm] <-> S-carboxy ibuprofen [endoplasmic_reticulum]

243. Glucuronidation of S-carboxy ibuprofen (CARIBUP_SGLUhep), EC 2.4.1.17
   S-carboxy ibuprofen + Uridine-5'-Diphosphate-Glucuronate -> S-carboxy ibuprofen glucuronide + Uridine Diphosphate  (endoplasmic_reticulum)
   Genes: (UGT1A3) or UGT1A9 or (UGT2B7)
   Note: The results demonstrate that the stereoselectivity in glucuronidation. S-(+)-Ibuprofen was preferentially conjugated. Following oral administration of ibuprofen, approximately 80% of the dose is recovered in urine as the hydroxy ; carboxy metabolites, respectively, as a mixture of conjugated ; unconjugated forms.

244. CARIBUPGLU Sitr (CARIBUPGLU_Sitr)
   S-carboxy ibuprofen glucuronide [cytoplasm] <-> S-carboxy ibuprofen glucuronide [endoplasmic_reticulum]

245. Release of S-carboxy ibuprofen into hepatic vein (CARIBUP_Sthv)
   S-carboxy ibuprofen [cytoplasm] <-> S-carboxy ibuprofen [extracellular]
   Note: In 3 patients with rheumatoid arthritis receiving ibuprofen 600mg  daily for 5 weeks, 44% of the dose was excreted in urine within 24 hours; 8% was excreted as hydroxy buprofen ; 28% as carboxy ibuprofen. In 3 males given an oral dose of ibuprofen 200mg, 25% of the dose was excreted as hydroxy ibuprofen (free ; conjugated), 34% as carboxy ibuprofen (free ; conjugated) ; no unchanged ibuprofen could be detected.

246. Oxidation of methyl-hydroxy-gliclazide to carboxy-gliclazide in hepatocytes (CRGLZhr)
   Methyl-hydroxy-gliclazide + Oxygen -> carboxy-gliclazide + H2O + H+  (endoplasmic_reticulum)
   Note: Gliclazide is extensively metabolized in the liver (Davis et al., 2000) to at least eight identified metabolites (Oida et al., 1985; Campbell et al., 1991; Taylor et al., 1996). Tolylmethyl hydroxylation (to form methyl-hydroxy-gliclazide) followed by oxidation to the corresponding carboxylic acid (to form carboxygliclazide) is the major metabolic pathway of gliclazide. Gliclazide is extensively metabolised to at least 8 identified metabolites by three major metabolic routes: (a) oxidation of the tolyl group to carboxylic acid; (b) hydroxylation of the azabicyclo-octyl moiety; ; (c) glucuronid

247. CRGLZitr
   carboxy-gliclazide [endoplasmic_reticulum] <-> carboxy-gliclazide [cytoplasm]

248. Excretion of carboxy-gliclazide into bile (CRGLZABCt)
   ATP [cytoplasm] + carboxy-gliclazide [cytoplasm] + H2O [cytoplasm] -> ADP [cytoplasm] + carboxy-gliclazide [extracellular] + H+ [cytoplasm] + Orthophosphate [cytoplasm]
   Note: Gliclazide is extensively metabolized by the liver; its metabolites are excreted in both urine (60-70%) ; feces (10-20%). Gliclazide undergoes extensive hepatic metabolic biotransformation to give seven inactive metabolites. These metabolites are excreted in urine ; feces.

249. Excretion of carboxy-gliclazide into hepatic vein (CRGLZtev)
   carboxy-gliclazide [cytoplasm] <-> carboxy-gliclazide [extracellular]
   Note: Major metabolites identified in urine for gliclazide: methyl-OH-gliclazide, ; carboxy-gliclazide (30%), 6-beta-OH gliclazide (11%), 7-alpha, ; beta-OH-gliclazide represents 1% ; 3% respectively, 6-alpha-OH-gliclazide & 4-beta-OH-gliclazide accounted to 2%, dehydro-gliclazide was a minor metabolite.

250. CRVSM24itr
   cerivastatin-M24 [endoplasmic_reticulum] <-> cerivastatin-M24 [cytoplasm]

251. Efflux of cerivastatin-M24 into bile (CRVSM24teb)
   ATP [cytoplasm] + cerivastatin-M24 [cytoplasm] + H2O [cytoplasm] -> ADP [cytoplasm] + cerivastatin-M24 [extracellular] + H+ [cytoplasm] + Orthophosphate [cytoplasm]
   Genes: ABCG2
   Note: ABCG2 localized at the caanlicular side of hepatocytes, acts as an efflux transporter of cerivastatin.

252. Exit of cerivastatin-M24 into hepatic vein (CRVSM24tev)
   cerivastatin-M24 [cytoplasm] <-> cerivastatin-M24 [extracellular]
   Note: both urinary ; biliary routes of elimination of the degradative metabolites of cerivastatin has been shown.

253. DEOXFVSitx
   deoxy-fluvastatin-dinor [cytoplasm] <-> deoxy-fluvastatin-dinor [peroxisome]

254. Exit of deoxy-fluvastatin-dinor into hepatic vein for excretion in urine (DEOXFVStev)
   deoxy-fluvastatin-dinor [cytoplasm] <-> deoxy-fluvastatin-dinor [extracellular]
   Note: Minor amounts of the conjugates of 5- ; 6-hydroxy-fluvastatin as well as the 4,5pentanoic acid derivative, the threo-isomer ; the trans-lactone of fluvastatin were detected in plasma.

255. DESFVSitr
   N-desisopropyl-fluvastatin [cytoplasm] <-> N-desisopropyl-fluvastatin [endoplasmic_reticulum]

256. Efflux of N-desisopropyl-fluvastatin into bile for excretion into faeces (DESFVSteb)
   ATP [cytoplasm] + N-desisopropyl-fluvastatin [cytoplasm] + H2O [cytoplasm] -> ADP [cytoplasm] + N-desisopropyl-fluvastatin [extracellular] + H+ [cytoplasm] + Orthophosphate [cytoplasm]
   Note: exact ABC transporter not known, but active transport is involved. Biliary transport system involves ATP dependant transporters. Fluvastatin ; its major metabolites are eliminated  primarily via the bile ; recovered in the faeces, with 92  10% of a 10mg oral radiolabelled fluvastatin dose being excreted in the faeces ; 4.9  1.6% in the urine. The predominant metabolites detected in the faeces after single ; multiple oral doses were 5-hydroxy-fluvastatin, 6-hydroxy-fluvastatin ; des-isopropyl-fluvastatin.

257. DSPVSitr
   desacyl dehydro-pravastatin [endoplasmic_reticulum] <-> desacyl dehydro-pravastatin [cytoplasm]

258. Efflux of desacyl dehydro-pravastatin into bile (DSPVSteb)
   ATP [cytoplasm] + desacyl dehydro-pravastatin [cytoplasm] + H2O [cytoplasm] -> ADP [cytoplasm] + desacyl dehydro-pravastatin [extracellular] + H+ [cytoplasm] + Orthophosphate [cytoplasm]
   Genes: (ABCC2) or ABCG2 or (ABCB11)
   Note: in contrast to the transporters for exit into hepatic vein not being identified, biliary transporters has been characterized. MRP2, BCRP & BSEP are involved in pravastatin & its metabolites transport into bile.

259. Exit of desacyl dehydro-pravastatin into hepatic vein (DSPVStev)
   desacyl dehydro-pravastatin [cytoplasm] <-> desacyl dehydro-pravastatin [extracellular]
   Note: 12 different pravastatin metabolites has been detected in urine in case of humans, after oral administration of pravastatin. However, for this statin, both urine ; biliary excretion exists. Additionally, pravastatin undergoes extensive enterohepatic circulation, when exit is through biliary route.

260. Efflux of 31-O-Desmethyl,19-Hydroxy,37, 39-Epoxy-tacrolimus into bile (EPOXTACteb)
   ATP [cytoplasm] + 31-O-Desmethyl,19-Hydroxy,37, 39-Epoxy-tacrolimus [cytoplasm] + H2O [cytoplasm] -> ADP [cytoplasm] + 31-O-Desmethyl,19-Hydroxy,37, 39-Epoxy-tacrolimus [extracellular] + H+ [cytoplasm] + Orthophosphate [cytoplasm]
   Note: During an 11-day period, 78 to 95% of the oral dose was excreted predominantly in the feces (urinary excretion accounted for less than 3% of total radioactivity). In both urine ; feces, only trace amounts of unchanged drug were detected (0.3 ; 0.5%, respectively) indicating extensive metabolism. These data indicate that bile is the principal route of elimination. Renal clearance accounts for less than 1% of the total body clearance, suggesting that renal impairment is unlikely to affect the disposition of tacrolimus. The metabolites found in blood were demethyl-tacrolimus ; demethyl-hydroxy-ta

261. Exit of 31-O-Desmethyl,19-Hydroxy,37, 39-Epoxy-tacrolimus into hepatic vein (EPOXTACtev)
   31-O-Desmethyl,19-Hydroxy,37, 39-Epoxy-tacrolimus [cytoplasm] -> 31-O-Desmethyl,19-Hydroxy,37, 39-Epoxy-tacrolimus [extracellular]
   Note: During an 11-day period, 78 to 95% of the oral dose was excreted predominantly in the feces (urinary excretion accounted for less than 3% of total radioactivity). In both urine ; feces, only trace amounts of unchanged drug were detected (0.3 ; 0.5%, respectively) indicating extensive metabolism. These data indicate that bile is the principal route of elimination. Renal clearance accounts for less than 1% of the total body clearance, suggesting that renal impairment is unlikely to affect the disposition of tacrolimus. The metabolites found in blood were demethyl-tacrolimus ; demethyl-hydroxy-ta

262. FVSCOAhc
   ATP + CoA + fluvastatin -> AMP + fluvastatin-CoA form + Diphosphate  (cytoplasm)

263. FVSCOAitx
   fluvastatin-CoA form [cytoplasm] <-> fluvastatin-CoA form [peroxisome]

264. Beta oxidation (4 cycles) & CYP oxidation of fluvastatin-CoA to des-isoproylpropionic-acid-fluvastatin-CoA in hepatocytes (PROFVSCOAhc), EC 1.3.3.6, 4.2.1.17, 1.1.1.35, 2.3.1.16, 1.14.13.-
   4 CoA + fluvastatin-CoA form + 4 NAD+ + NADPH + 2 Oxygen -> 4 Acetyl Coenzyme A + 2 Hydrogen Peroxide + 2 H2O + 4 H+ + 4 NADH + NADP+ + des-isoproylpropionic-acid-fluvastatin-CoA  (peroxisome)
   Genes: (ACOX1) or EHHADH or HSD17B4 or ACAA1 or (CYP2C9)
   Note: The pathways of metabolism of FV In humans were : 1) hydroxylation at the 5- ; 6-positions of the Indole ring, 2) loss of the 1-isopropyl group, 3) i-oxldatIon, 4) lactone formation, 5) formation of the threo-isomer, ; 6) conjugatIon with eithr glucuronic acid or sulfate. Fluvastatin is almost completely metabolized in the liver by hydroxylation, N-dealkylation, ; beta-oxidation (Dain et al., 1993) before fecal excretion (> 90%) (Tse et al., 1992).

265. PROFVSCOAitx
   des-isoproylpropionic-acid-fluvastatin-CoA [peroxisome] <-> des-isoproylpropionic-acid-fluvastatin-CoA [cytoplasm]

266. FVSitr
   fluvastatin [cytoplasm] <-> fluvastatin [endoplasmic_reticulum]

267. Glucuronidation of fluvastatin (FVSGLUChc)
   fluvastatin + Uridine-5'-Diphosphate-Glucuronate -> fluvstatin-glucuronide + H+ + Uridine Diphosphate  (endoplasmic_reticulum)
   Evidence: PMID 11950779
   Note: glucuronidation has been described for simvastatin, atorvastatin & cerivastatin (PMID: 11950779). Glucuronidated metabolites have been identified for fluvastatin in urine. Glucuronidation is an important intermediate step in conversion of acid to lactone formation. One proton added to product side for element & charge balancing.

268. Spontaneous conversion of glucuronide to trans-lactone-fluvastatin in hepatocytes (TLACFVShc)
   fluvstatin-glucuronide -> D-Glucuronate + trans-lactone-fluvastatin  (endoplasmic_reticulum)
   Evidence: PMID 11950779
   Note: glucuronidation has been described for simvastatin, atorvastatin & cerivastatin (PMID: 11950779). Glucuronidated metabolites have been identified for fluvastatin in urine. Glucuronidation is an important intermediate step in conversion of acid to lactone formation.

269. Hydrolysis of lactone to fluvastatin in hepatocytes (FVShc)
   H2O + trans-lactone-fluvastatin -> fluvastatin  (endoplasmic_reticulum)
   Evidence: PMID 11950779
   Note: glucuronidation has been described for simvastatin, atorvastatin & cerivastatin (PMID: 11950779). Glucuronidated metabolites have been identified for fluvastatin in urine. Glucuronidation is an important intermediate step in conversion of acid to lactone formation.

270. TLACFVSitr
   trans-lactone-fluvastatin [endoplasmic_reticulum] <-> trans-lactone-fluvastatin [cytoplasm]

271. Exit of trans-lactone-fluvastatin into hepatic vein for excretion in urine (TLACFVStev)
   trans-lactone-fluvastatin [cytoplasm] <-> trans-lactone-fluvastatin [extracellular]
   Note: Minor amounts of the conjugates of 5- ; 6-hydroxy-fluvastatin as well as the 4,5pentanoic acid derivative, the threo-isomer ; the trans-lactone of fluvastatin were detected in plasma.

272. FVSitx
   fluvastatin [cytoplasm] <-> fluvastatin [peroxisome]

273. Formation of deoxy-fluvastatin-dinor (DEOXFVShc), EC 1.3.3.6, 4.2.1.17, 1.1.1.35, 2.3.1.16
   CoA + fluvastatin + H2O + NAD+ -> Acetyl Coenzyme A + deoxy-fluvastatin-dinor + Hydrogen Peroxide + H+ + NADH  (peroxisome)
   Genes: (ACOX1) or EHHADH or HSD17B4 or (ACAA1)
   Note: probabaly beta-oxidation (as reaction involves loss of carbon atoms). The pathways of metabolism of FV In humans were : 1) hydroxylation at the 5- ; 6-positions of the Indole ring, 2) loss of the 1-isopropyl group, 3) i-oxldatIon, 4) lactone formation, 5) formation of the threo-isomer, ; 6) conjugatIon with eithr glucuronic acid or sulfate. Fluvastatin is almost completely metabolized in the liver by hydroxylation, N-dealkylation, ; beta-oxidation (Dain et al., 1993) before fecal excretion (> 90%) (Tse et al., 1992). One oxygen added to product side for element balance.

274. Efflux of fluvastatin into bile for excretion into faeces (FVSteb)
   ATP [cytoplasm] + fluvastatin [cytoplasm] + H2O [cytoplasm] -> ADP [cytoplasm] + fluvastatin [extracellular] + H+ [cytoplasm] + Orthophosphate [cytoplasm]
   Evidence: PMID 16046661, 16026004
   Note: ABCC2 does not transport fluvastatin in hepatocytes (PMID: 16046661). Caco2 cells carry out the efflux of fluvastatin at the apical surface by ABCC2 (PMID: 16026004). Precise hepatocyte biliary efflux transporter not ellucidated, but involves active mechanisms as shwon in rats. 2% of oral dose recovered unchanged in faeces.

275. Efflux of fluvastatin from enterocytes into portal blood (FVStep)
   fluvastatin [cytoplasm] <-> fluvastatin [extracellular]
   Note: Dissolution of fluvastatin along the gastrointestinal tract is rapid because of its high water solubility ; intestinal permeability. Fluvastatin efflux transporter are not identified. This reaction has been added based on physiological evidence.

276. FVSTETGLUitr
   des-isopropyl-dihydro-fluvastatin-tetranor-glucuronide [cytoplasm] <-> des-isopropyl-dihydro-fluvastatin-tetranor-glucuronide [endoplasmic_reticulum]

277. Exit of des-isopropyl-dihydro-fluvastatin-tetranor-glucuronide into hepatic vein for excretion in urine (FVSTETGLUtev)
   des-isopropyl-dihydro-fluvastatin-tetranor-glucuronide [cytoplasm] <-> des-isopropyl-dihydro-fluvastatin-tetranor-glucuronide [extracellular]
   Note: Minor amounts of the conjugates of 5- ; 6-hydroxy-fluvastatin as well as the 4,5pentanoic acid derivative, the threo-isomer ; the trans-lactone of fluvastatin were detected in plasma.

278. FVSTETitr
   des-isopropyl-dihydro-fluvastatin-tetranor [cytoplasm] <-> des-isopropyl-dihydro-fluvastatin-tetranor [endoplasmic_reticulum]

279. Glucuronidation of des-isopropyl-dihydro-fluvastatin-tetranor (FVSTETGLUhc)
   des-isopropyl-dihydro-fluvastatin-tetranor + Uridine-5'-Diphosphate-Glucuronate -> des-isopropyl-dihydro-fluvastatin-tetranor-glucuronide + H+ + Uridine Diphosphate  (endoplasmic_reticulum)
   Note: glucuronidated derivatives of 5-OH-fluvastatin, 6-OH-fluvastatin, & des-isopropyl-dihydro-fluvastatin-tetranor detected in plasma. One proton added to the product side for element & charge balancing.

280. Exit of des-isopropyl-dihydro-fluvastatin-tetranor into hepatic vein for excretion in urine (FVSTETtev)
   des-isopropyl-dihydro-fluvastatin-tetranor [cytoplasm] <-> des-isopropyl-dihydro-fluvastatin-tetranor [extracellular]
   Note: Minor amounts of the conjugates of 5- ; 6-hydroxy-fluvastatin as well as the 4,5pentanoic acid derivative, the threo-isomer ; the trans-lactone of fluvastatin were detected in plasma.

281. Efflux of glucuronide-conjugate of 3-methoxy-acetaminophen into hepatic vein (GLC3MEACPtev)
   ATP [cytoplasm] + glucuronide-conjugate of 3-methoxy-acetaminophen [cytoplasm] + H2O [cytoplasm] -> ADP [cytoplasm] + glucuronide-conjugate of 3-methoxy-acetaminophen [extracellular] + H+ [cytoplasm] + Orthophosphate [cytoplasm]
   Note: The urinary metabolites after a therapeutic dose of paracetamol were identified as free paracetamol, paracetamol sulphate, 3-hydroxy-paracetamol-3-sulphate, 3-methoxy-paracetamol sulphate, paracetamol glucuronide, 3-methoxy-paracetamol glucuronide, paracetamol 3-cysteine conjugate ; paracetamol 3-mercapturate.

282. Efflux of glucuronide-thiomethyl-acetaminophen conjugate into hepatic vein (GTACMPtev)
   ATP [cytoplasm] + glucuronide-thiomethyl-acetaminophen conjugate [cytoplasm] + H2O [cytoplasm] -> ADP [cytoplasm] + glucuronide-thiomethyl-acetaminophen conjugate [extracellular] + H+ [cytoplasm] + Orthophosphate [cytoplasm]
   Note: The urinary metabolites after a therapeutic dose of paracetamol were identified as free paracetamol, paracetamol sulphate, 3-hydroxy-paracetamol-3-sulphate, 3-methoxy-paracetamol sulphate, paracetamol glucuronide, 3-methoxy-paracetamol glucuronide, paracetamol 3-cysteine conjugate ; paracetamol 3-mercapturate.

283. H2O2itr
   Hydrogen Peroxide [endoplasmic_reticulum] <-> Hydrogen Peroxide [cytoplasm]

284. Chiral conversion of R to S form of iburpofen in hepatocytes (IBUP_Rshep), EC 5.1.99.4
   ibuprofen-CoA-R form <-> ibuprofen-CoA-S form  (cytoplasm)
   Genes: AMACR
   Note: Chiral inversion of ibuprofen from R to S form involves conversion to CoA form, followed by its hydrolysis.

285. Taurine conjugation of S-ibuprofen (IBUP_SCONJhep)
   ibuprofen-CoA-S form + Taurine -> CoA + H+ + taurine conjugate of S-ibuprofen  (cytoplasm)
   Note: Conjugates of acidic compounds with taurine require the prior formation of the CoA thioester, ; it is therefore not surprising that ibuprofen is metabolised to its taurine conjugate. This is still a minor metabolite, accounting for only about 1.5 per cent of a dose of ibuprofen. The isomeric composition of the taurine conjugate indicates that, unexpectedly, S-ibuprofen is converted to the CoA thioester ; some S-ibuprofen is converted to the R enantiomer (Shirley et al., 1994). One proton added to the product side for element & charge balance.

286. Release of taurine conjugate of S-ibuprofen into hepatic vein (TAURIBUP_Sthv)
   taurine conjugate of S-ibuprofen [cytoplasm] <-> taurine conjugate of S-ibuprofen [extracellular]
   Note: In 3 patients with rheumatoid arthritis receiving ibuprofen 600mg  daily for 5 weeks, 44% of the dose was excreted in urine within 24 hours; 8% was excreted as hydroxy buprofen ; 28% as carboxy ibuprofen. In 3 males given an oral dose of ibuprofen 200mg, 25% of the dose was excreted as hydroxy ibuprofen (free ; conjugated), 34% as carboxy ibuprofen (free ; conjugated) ; no unchanged ibuprofen could be detected.

287. Uptake of ibuprofen-R into hepatocytes (IBUP_Rtdhep)
   ibuprofen-R [extracellular] + Urate [cytoplasm] <-> ibuprofen-R [cytoplasm] + Urate [extracellular]
   Evidence: PMID 18309312, 10462545, 12883891
   Note: precise transporter has not been identified for heptic uptake. In rats sodium independant uptake is seen. In humans OATP1B1 ; OATP1B3 do not mediate ibuprofen uptake, however, these NSAIDs may influence allosterically the uptake of antibiotics ; statins. OAT1 transporter mediates ibuprofen uptake at the basolateral surface in renal epithelial cells (PMID: 18309312), dectected weakly in liver as well (PMID: 10462545). OAT1 transporter is an antiporter mediating uptake of organic anion (drugs) ; efflux of dicarboxylate ion (uric acid) (PMID: 12883891).

288. IBUP Ritr (IBUP_Ritr)
   ibuprofen-R [cytoplasm] <-> ibuprofen-R [endoplasmic_reticulum]

289. Passive diffusion of ibuprofen R (IBUP_Rtdu)
   ibuprofen-R [extracellular] <-> ibuprofen-R [cytoplasm]
   Evidence: PMID 20726987, 10688277
   Note: diffusion of R-ibuprofen into the enterocytes. In rat jejunum, SLC16A1 & hPEPT1 transporters (PMID: 20726987). P-glycoprotein is an ATP dependant efflux pump for various drugs, expressed in small intestine & liver, but mostly in cancer cells ; not in normal cells (PMID: 10688277). P-glycoprotein, usually hinders effective absoprtion of drugs.

290. Uptake of ibuprofen-S into hepatocytes (IBUP_Stdhep)
   ibuprofen-S [extracellular] + Urate [cytoplasm] <-> ibuprofen-S [cytoplasm] + Urate [extracellular]
   Evidence: PMID 18309312, 10462545, 12883891
   Note: precise transporter has not been identified for heptic uptake. In rats sodium independant uptake is seen. In humans OATP1B1 ; OATP1B3 do not mediate ibuprofen uptake, however, these NSAIDs may influence allosterically the uptake of antibiotics ; statins. OAT1 transporter mediates ibuprofen uptake at the basolateral surface in renal epithelial cells (PMID: 18309312), dectected weakly in liver as well (PMID: 10462545). OAT1 transporter is an antiporter mediating uptake of organic anion (drugs) ; efflux of dicarboxylate ion (uric acid) (PMID: 12883891).

291. IBUP Sitr (IBUP_Sitr)
   ibuprofen-S [cytoplasm] <-> ibuprofen-S [endoplasmic_reticulum]

292. Glucuronidation of ibuprofen in hepatocytes (IBUPGT_HEP), EC 2.4.1.17
   ibuprofen-S + Uridine-5'-Diphosphate-Glucuronate -> ibuprofen acyl glucuronide + Uridine Diphosphate  (endoplasmic_reticulum)
   Genes: (UGT1A3) or UGT1A9 or (UGT2B7)
   Evidence: PMID 21862693
   Note: one of the most important phase 2 drug emtabolic reaction, that is used in easy excretion of the drug. Liver is the most important site for ibuproen glucurnidation. Additionally, ibuprofen-S & R forms can aslo be metabolized to acyl glucosides, however, the exact fate of these is unknown (PMID: 21862693).

293. IBUPGLUCitr
   ibuprofen acyl glucuronide [endoplasmic_reticulum] <-> ibuprofen acyl glucuronide [cytoplasm]

294. Uptake of ibuprofen acyl glucuronide into hepatocytes (IBUPGLUCtchep)
   ibuprofen acyl glucuronide [extracellular] <-> ibuprofen acyl glucuronide [cytoplasm]
   Note: no evidence foudn for this transport reaction.

295. Release of iboprofen acyl glucuronides into the portal blood (IBUPGLUCtpvb)
   ATP [cytoplasm] + H2O [cytoplasm] + ibuprofen acyl glucuronide [cytoplasm] -> ADP [cytoplasm] + H+ [cytoplasm] + ibuprofen acyl glucuronide [extracellular] + Orthophosphate [cytoplasm]
   Note: glucuronides usually exit via ABC transporters located at the basolateral surface of enterocytes. MRP3 has been shown to transport glucuronides for paracetamol. However, for ibuprofen the enzyme is not known.

296. Biliary excretion of ibuprofen from hepatocytes (IBUP_Stbc)
   ATP [cytoplasm] + H2O [cytoplasm] + ibuprofen-S [cytoplasm] -> ADP [cytoplasm] + H+ [cytoplasm] + ibuprofen-S [extracellular] + Orthophosphate [cytoplasm]
   Evidence: PMID 20032540, 2300543
   Note: Biliary excretion is a major mode of elimination of ibuprofen ; its metabolites in rats (Dietzel et al., 1990) but excretion by this route in humans is much more limited, ; less than 1 per cent of a dose of ibuprofen is excreted in bile in humans (Schneider et al., 1990). Therefore, this neither represents a major route of excretion of ibuprofen nor, if inhibited, is it likely to contribute to the toxicity of ibuprofen. Usually, ABC associated transporters function at the canalicular surface of hepatocytes. MRP4 has been found to be inhibited by ibuprofen (PMID: 20032540). Upon infusion of bil

297. Passive diffusion of ibuprofen S (IBUP_Stdu)
   ibuprofen-S [extracellular] <-> ibuprofen-S [cytoplasm]
   Evidence: PMID 20726987
   Note: diffusion of R-ibuprofen into the enterocytes. In rat jejunum, SLC16A1 & hPEPT1 transporters (PMID: 20726987).

298. LST4EXPitr
   Losartan-E3174/ losartan-M6 [endoplasmic_reticulum] <-> Losartan-E3174/ losartan-M6 [cytoplasm]

299. Uptake of Losartan-E3174 into hepatocytes via diffusion (LST4EXPTDhc)
   Losartan-E3174/ losartan-M6 [extracellular] <-> Losartan-E3174/ losartan-M6 [cytoplasm]
   Note: diffusion reaction assumed due to lack of specific transport protein

300. Uptake of Losartan-E3174 into hepatocytes (LST4EXPthc)
   Chloride [cytoplasm] + Losartan-E3174/ losartan-M6 [extracellular] <-> Chloride [extracellular] + Losartan-E3174/ losartan-M6 [cytoplasm]
   Note: Losartan, an antagonist of the angiotensin II receptor (AT1-RA), ; its metabolite (EXP-3174) cis inhibited urate uptake ; the IC50 of losartan tended to be the same as that of probenecid consistent with the uricosuric property of losartan. URAT1 (GeneID:116085) is expresed in the renal cells ; losartan ; its active metabolite losartan-1374 was found to be its substrate, mediating antiport with organic anions (preferable chloride, can be substituted with bromide ; iodide).

301. Uptake of Losartan-N2-glucuronide / Losartan-M7 into hepatocytes (LSTNM7thc)
   Chloride [cytoplasm] + Losartan-N2-glucuronide / Losartan-M7 [extracellular] <-> Chloride [extracellular] + Losartan-N2-glucuronide / Losartan-M7 [cytoplasm]
   Note: Losartan, an antagonist of the angiotensin II receptor (AT1-RA), ; its metabolite (EXP-3174) cis inhibited urate uptake ; the IC50 of losartan tended to be the same as that of probenecid consistent with the uricosuric property of losartan. URAT1 (GeneID:116085) is expresed in the renal cells ; losartan ; its active metabolite losartan-1374 was found to be its substrate, mediating antiport with organic anions (preferable chloride, can be substituted with bromide ; iodide).

302. Uptake of losartan via antiport into enterocytes (LSTNRATt)
   Chloride [cytoplasm] + Losartan [extracellular] <-> Chloride [extracellular] + Losartan [cytoplasm]
   Note: Losartan, an antagonist of the angiotensin II receptor (AT1-RA), ; its metabolite (EXP-3174) cis inhibited urate uptake ; the IC50 of losartan tended to be the same as that of probenecid consistent with the uricosuric property of losartan. URAT1 (GeneID:116085) is expresed in the renal cells ; losartan ; its active metabolite losartan-1374 was found to be its substrate, mediating antiport with organic anions (preferable chloride, can be substituted with bromide ; iodide).

303. Efflux of Torasemide-M1 into hepatic vein (TMDM1OATt)
   Chloride [extracellular] + Torasemide-M1 [cytoplasm] <-> Chloride [cytoplasm] + Torasemide-M1 [extracellular]
   Note: In healthy volunteers ; patients with normal renal function, approximately 20% of a dose of torasemide is eliminated unchanged in the urine. The high renal clearance of torasemide indicates that the major part of torasemide is secreted by the proximal tubular anion carrier system. Hence, organic anion antiport mechanism has been assumed for hepatocytes. OAT4 located in the kidney, exchanges organic anions (efflux) for chloride (uptake). In another study, authors found that large variation in the renal clearance of torsemide, which was partially explained by genetic variation in the luminally e

304. Efflux of Torasemide-M3 into hepatic vein (TMDM3OATt)
   Chloride [extracellular] + Torasemide-M3 [cytoplasm] <-> Chloride [cytoplasm] + Torasemide-M3 [extracellular]
   Note: In healthy volunteers ; patients with normal renal function, approximately 20% of a dose of torasemide is eliminated unchanged in the urine. The high renal clearance of torasemide indicates that the major part of torasemide is secreted by the proximal tubular anion carrier system. Hence, organic anion antiport mechanism has been assumed for hepatocytes. OAT4 located in the kidney, exchanges organic anions (efflux) for chloride (uptake). In another study, authors found that large variation in the renal clearance of torsemide, which was partially explained by genetic variation in the luminally e

305. Efflux of Torasemide-M5 into hepatic vein (TMDM5OATt)
   Chloride [extracellular] + Torasemide-M5 [cytoplasm] <-> Chloride [cytoplasm] + Torasemide-M5 [extracellular]
   Note: In healthy volunteers ; patients with normal renal function, approximately 20% of a dose of torasemide is eliminated unchanged in the urine. The high renal clearance of torasemide indicates that the major part of torasemide is secreted by the proximal tubular anion carrier system. Hence, organic anion antiport mechanism has been assumed for hepatocytes. OAT4 located in the kidney, exchanges organic anions (efflux) for chloride (uptake). In another study, authors found that large variation in the renal clearance of torsemide, which was partially explained by genetic variation in the luminally e

306. Efflux of Torasemide into hepatic vein (TMDOATtev)
   Chloride [extracellular] + Torasemide [cytoplasm] <-> Chloride [cytoplasm] + Torasemide [extracellular]
   Note: In healthy volunteers ; patients with normal renal function, approximately 20% of a dose of torasemide is eliminated unchanged in the urine. The high renal clearance of torasemide indicates that the major part of torasemide is secreted by the proximal tubular anion carrier system. Hence, organic anion antiport mechanism has been assumed for hepatocytes. OAT4 located in the kidney, exchanges organic anions (efflux) for chloride (uptake). In another study, authors found that large variation in the renal clearance of torsemide, which was partially explained by genetic variation in the luminally e